Nucleotide salvage pathway in Pseudomonas aeruginosa NCGM2 S1
Subsystem of AGORA2 Pseudomonas aeruginosa NCGM2 S1, a genome-scale metabolic model of Pseudomonas aeruginosa NCGM2 S1, version 2.01. It holds 4 reactions and 4 genes.
Reactions are grouped by the subsystem they have in other AGORA2 strains.

1. Adenine Phosphoribosyltransferase, EC 2.4.2.7, 2.4.2.8
   Adenine + 5-Phospho-alpha-D-ribose 1-diphosphate -> AMP + Diphosphate  (cytoplasm)
   Genes: 1089456.5.peg.2411

2. Guanine Phosphoribosyltransferase, EC 2.4.2.22, 2.4.2.7, 2.4.2.8
   Guanine + 5-Phospho-alpha-D-ribose 1-diphosphate -> GMP + Diphosphate  (cytoplasm)
   Genes: 1089456.5.peg.938

3. Hypoxanthine Phosphoribosyltransferase (Hypoxanthine), EC 2.4.2.8
   Hypoxanthine + 5-Phospho-alpha-D-ribose 1-diphosphate -> IMP + Diphosphate  (cytoplasm)
   Genes: 1089456.5.peg.938

4. uracil phosphoribosyltransferase, EC 2.4.2.9
   5-Phospho-alpha-D-ribose 1-diphosphate + uracil -> Diphosphate + UMP  (cytoplasm)
   Genes: (1089456.5.peg.937 or 1089456.5.peg.5776) and 1089456.5.peg.5776

Genes: 1089456.5.peg.2411, 1089456.5.peg.938, 1089456.5.peg.937, 1089456.5.peg.5776